One subsystem of blankName (saracardoso/Metabolic_Models), a genome-scale metabolic model of Homo sapiens: 3 reactions and 1 gene.

- H2O + dephospho-CoA -> AMP + 2 H+ + phosphopantetheine in the extracellular. Pyrophasphatase (Dephospho Coenzyme A, Extracellular), no gene assigned. Closed in the default model.
- H2O + phosphopantetheine -> Pi + pantetheine in the extracellular. Phosphatase, Extracellular, no gene assigned. Closed in the default model.
- ATP + cysteine + D-4-phosphopantothenate -> (R)-4-phosphopantothenoyl-cysteine + AMP + H+ + PPi in the cytosol. Phosphopantothenate-Cysteine Ligase (EC 3.1.3.4), encoded by PPCS.

Subsystem: CoA synthesis